One subsystem of Lahtvee2016 - Automatically generated model for S. cerevisiae - etoh20_1 (BioModels MODEL1511100000), a genome-scale metabolic model of Saccharomyces cerevisiae: 48 reactions.

- 2 acetyl-CoA <=> CoA + acetoacetyl-CoA in the cytosol. Acetyl-CoA acetyltransferase (EC 2.3.1.9), no gene assigned.
- ATP + lauric acid + CoA => AMP + lauroyl-CoA + diphosphate in the cytosol. Long-chain-fatty-acid--CoA ligase 1 (EC 6.2.1.3), no gene assigned.
- malonyl-CoA + lauroyl-CoA => CoA + CO2 + 3-keto-C14-CoA in the cytosol. Elongation of fatty acids protein 1, no gene assigned.
- NADPH + 3-keto-C14-CoA => NADP(+) + 3-hydroxy-C14-CoA in the cytosol. Microsomal beta-keto-reductase (EC 1.-.-.-), no gene assigned.
- 3-hydroxy-C14-CoA => H2O + trans-2-C14-CoA in the cytosol. Model-specific reaction, involved in the elongation of fatty acids, no gene assigned.
- NADPH + trans-2-C14-CoA => NADP(+) + myristoyl-CoA in the cytosol. Enoyl reductase TSC13 (EC 1.3.1.38), no gene assigned.
- malonyl-CoA + myristoyl-CoA => CoA + CO2 + 3-keto-C16-CoA in the cytosol. Elongation of fatty acids protein 1, no gene assigned.
- NADPH + 3-keto-C16-CoA => NADP(+) + 3-hydroxy-C16-CoA in the cytosol. Microsomal beta-keto-reductase (EC 1.-.-.-), no gene assigned.
- 3-hydroxy-C16-CoA => H2O + trans-2-C16-CoA in the cytosol. Model-specific reaction, involved in the elongation of fatty acids, no gene assigned.
- NADPH + trans-2-C16-CoA => NADP(+) + palmitoyl-CoA in the cytosol. Enoyl reductase TSC13 (EC 1.3.1.38), no gene assigned.
- malonyl-CoA + palmitoyl-CoA => CoA + CO2 + 3-keto-C18-CoA in the cytosol. Elongation of fatty acids protein 2, no gene assigned.
- NADPH + 3-keto-C18-CoA => NADP(+) + 3-hydroxy-C18-CoA in the cytosol. Microsomal beta-keto-reductase (EC 1.-.-.-), no gene assigned.
- 3-hydroxy-C18-CoA => H2O + trans-2-C18-CoA in the cytosol. Model-specific reaction, involved in the elongation of fatty acids, no gene assigned.
- NADPH + trans-2-C18-CoA => NADP(+) + octadecanoyl-CoA in the cytosol. Enoyl reductase TSC13 (EC 1.3.1.38), no gene assigned.
- malonyl-CoA + octadecanoyl-CoA => CoA + CO2 + 3-keto-C20-CoA in the cytosol. Elongation of fatty acids protein 2, no gene assigned.
- NADPH + 3-keto-C20-CoA => NADP(+) + 3-hydroxy-C20-CoA in the cytosol. Microsomal beta-keto-reductase (EC 1.-.-.-), no gene assigned.
- 3-hydroxy-C20-CoA => H2O + trans-2-C20-CoA in the cytosol. Model-specific reaction, involved in the elongation of fatty acids, no gene assigned.
- NADPH + trans-2-C20-CoA => NADP(+) + C20-CoA in the cytosol. Enoyl reductase TSC13 (EC 1.3.1.38), no gene assigned.
- malonyl-CoA + C20-CoA => CoA + CO2 + 3-keto-C22-CoA in the cytosol. Elongation of fatty acids protein 2, no gene assigned.
- NADPH + 3-keto-C22-CoA => NADP(+) + 3-hydroxy-C22-CoA in the cytosol. Microsomal beta-keto-reductase (EC 1.-.-.-), no gene assigned.
- 3-hydroxy-C22-CoA => H2O + trans-2-C22-CoA in the cytosol. Model-specific reaction, involved in the elongation of fatty acids, no gene assigned.
- NADPH + trans-2-C22-CoA => NADP(+) + C22-CoA in the cytosol. Enoyl reductase TSC13 (EC 1.3.1.38), no gene assigned.
- malonyl-CoA + C22-CoA => CoA + CO2 + 3-keto-C24-CoA in the cytosol. Elongation of fatty acids protein 2, no gene assigned.
- NADPH + 3-keto-C24-CoA => NADP(+) + 3-hydroxy-C24-CoA in the cytosol. Microsomal beta-keto-reductase (EC 1.-.-.-), no gene assigned.
- 3-hydroxy-C24-CoA => H2O + trans-2-C24-CoA in the cytosol. Model-specific reaction, involved in the elongation of fatty acids, no gene assigned.
- NADPH + trans-2-C24-CoA => NADP(+) + C24-CoA in the cytosol. Enoyl reductase TSC13 (EC 1.3.1.38), no gene assigned.
- malonyl-CoA + C24-CoA => CoA + CO2 + 3-keto-C26-CoA in the cytosol. Elongation of fatty acids protein 2, no gene assigned.
- NADPH + 3-keto-C26-CoA => NADP(+) + 3-hydroxy-C26-CoA in the cytosol. Microsomal beta-keto-reductase (EC 1.-.-.-), no gene assigned.
- 3-hydroxy-C26-CoA => H2O + trans-2-C26-CoA in the cytosol. Model-specific reaction, involved in the elongation of fatty acids, no gene assigned.
- NADPH + trans-2-C26-CoA => NADP(+) + C26-CoA in the cytosol. Enoyl reductase TSC13 (EC 1.3.1.38), no gene assigned.
- octadecanoyl-CoA + 0.5 O2 => H2O + octadecanoyl-9-ene-CoA in the cytosol. Acyl-CoA desaturase 1 (EC 1.14.19.1), no gene assigned.
- 0.00829 decanoyl-CoA + 0.00828 lauroyl-CoA + 0.0192 myristoyl-CoA + 0.154 palmitoyl-CoA + 0.0375 octadecanoyl-CoA + 0.00573 tetradecanoyl-9-ene-CoA + 0.605 hexadecanoyl-9-ene-CoA + 0.162 octadecanoyl-9-ene-CoA => acyl CoAs in the cytosol. Model-specific reaction, pools acyl-CoAs, no gene assigned.
- palmitoyl-CoA + 0.5 O2 => H2O + hexadecanoyl-9-ene-CoA in the cytosol. Acyl-CoA desaturase 1 (EC 1.14.19.1), no gene assigned.
- myristoyl-CoA + 0.5 O2 => H2O + tetradecanoyl-9-ene-CoA in the cytosol. Acyl-CoA desaturase 1 (EC 1.14.19.1), no gene assigned.
- ATP + myristic acid + CoA => AMP + myristoyl-CoA + diphosphate in the cytosol. Long-chain-fatty-acid--CoA ligase 1 (EC 6.2.1.3), no gene assigned.
- ATP + palmitic acid + CoA => AMP + palmitoyl-CoA + diphosphate in the cytosol. Long-chain-fatty-acid--CoA ligase 1 (EC 6.2.1.3), no gene assigned.
- ATP + stearic acid + CoA => AMP + octadecanoyl-CoA + diphosphate in the cytosol. Long-chain-fatty-acid--CoA ligase 3 (EC 6.2.1.3), no gene assigned.
- ATP + CoA + hexadecanoyl-9-ene acid => AMP + diphosphate + hexadecanoyl-9-ene-CoA in the cytosol. Long-chain-fatty-acid--CoA ligase 4 (EC 6.2.1.3), no gene assigned.
- ATP + oleic acid + CoA => AMP + diphosphate + octadecanoyl-9-ene-CoA in the cytosol. Long-chain-fatty-acid--CoA ligase 4 (EC 6.2.1.3), no gene assigned.
- ATP + CoA + tetradecanoyl-9-ene acid => AMP + diphosphate + tetradecanoyl-9-ene-CoA in the cytosol. Long-chain-fatty-acid--CoA ligase 4 (EC 6.2.1.3), no gene assigned.
- NADPH [mitochondria] + trans-but-2-enoyl-[acp] [mitochondria] <=> NADP(+) [mitochondria] + butyryl-[acp] [cytosol]. Enoyl-[acyl-carrier protein] reductase [NADPH, B-specific], mitochondrial (EC 1.3.1.10), no gene assigned.
- NADPH + trans-hex-2-enoyl-[acp] <=> NADP(+) + hexanoyl-[acp] in the mitochondria. Enoyl-[acyl-carrier protein] reductase [NADPH, B-specific], mitochondrial (EC 1.3.1.10), no gene assigned.
- NADPH + trans-oct-2-enoyl-[acp] <=> NADP(+) + octanoyl-[acp] in the mitochondria. Enoyl-[acyl-carrier protein] reductase [NADPH, B-specific], mitochondrial (EC 1.3.1.10), no gene assigned.
- NADPH + trans-dec-2-enoyl-[acp] <=> NADP(+) + decanoyl-[acp] in the mitochondria. Enoyl-[acyl-carrier protein] reductase [NADPH, B-specific], mitochondrial (EC 1.3.1.10), no gene assigned.
- NADPH + trans-dodec-2-enoyl-[acp] <=> NADP(+) + dodecanoyl-[acp] in the mitochondria. Enoyl-[acyl-carrier protein] reductase [NADPH, B-specific], mitochondrial (EC 1.3.1.10), no gene assigned.
- NADPH + trans-tetradec-2-enoyl-[acp] <=> NADP(+) + tetradecanoyl-[acp] in the mitochondria. Enoyl-[acyl-carrier protein] reductase [NADPH, B-specific], mitochondrial (EC 1.3.1.10), no gene assigned.
- NADPH + trans-hexadec-2-enoyl-[acp] <=> NADP(+) + hexadecanoyl-[acp] in the mitochondria. Enoyl-[acyl-carrier protein] reductase [NADPH, B-specific], mitochondrial (EC 1.3.1.10), no gene assigned.
- NADPH + trans-octadec-2-enoyl-[acp] <=> NADP(+) + stearoyl-[acp] in the mitochondria. Enoyl-[acyl-carrier protein] reductase [NADPH, B-specific], mitochondrial (EC 1.3.1.10), no gene assigned.

Subsystem: Fatty acid biosynthesis